AGORA2 Streptococcus pneumoniae PNI0010: genome-scale metabolic model of Streptococcus pneumoniae PNI0010 (version 2.01)
AGORA2 reconstructs the metabolism of human-associated microbes: drafts from KBase/ModelSEED refined with the DEMETER pipeline (Heinken et al. 2023, PMID 36658342).

The model has 1106 reactions, 950 metabolites and 649 genes. Metabolites by compartment: cytosol 808, extracellular space 142.

Subsystems (reactions, genes):
- Exchange/demand reaction: 155, 108
- Transport, extracellular: 140, 125
- Glycerophospholipid metabolism: 123, 15
- Fatty acid synthesis: 92, 3
- Nucleotide interconversion: 53, 24
- Cell wall biosynthesis: 52, 21
- Glycolysis/gluconeogenesis: 30, 30
- Folate metabolism: 23, 17
- Valine, leucine, and isoleucine metabolism: 22, 12
- Pyrimidine synthesis: 22, 15
- Ubiquinone and other terpenoid-quinone biosynthesis: 21, 1
- Methionine and cysteine metabolism: 20, 21
- Starch and sucrose metabolism: 20, 8
- Peptide metabolism: 18, 2
- Pentose phosphate pathway: 18, 18
- Pyruvate metabolism: 15, 19
- Arginine and proline metabolism: 14, 10
- Aminosugar metabolism: 13, 18
- Glycine, serine, alanine, and threonine metabolism: 12, 9
- Vitamin B12 metabolism: 11, 1
- CoA synthesis: 11, 8
- Purine synthesis: 11, 10
- Vitamin B2 metabolism: 11, 9
- Phenylalanine metabolism: 11, 14
- NAD metabolism: 11, 9
- Galactose metabolism: 10, 13
- Alanine and aspartate metabolism: 9, 12
- Terpenoid backbone biosynthesis: 9, 1
- Thiamine metabolism: 9, 12
- Lysine metabolism: 8, 7
- Tryptophan metabolism: 8, 11
- Plant polysaccharide degradation: 8, 1
- Purine catabolism: 7, 6
- Heme synthesis: 7, 2
- Pyrimidine catabolism: 7, 8
- Fructose and mannose metabolism: 7, 7
- Pentose and glucuronate interconversions: 6, 4
- Glutamate metabolism: 6, 4
- Glutathione metabolism: 5, 3
- Drug metabolism: 5, 4
- Squalene and cholesterol synthesis: 5, 5
- Vitamin B6 metabolism: 4, 5
- Nucleotide salvage pathway: 4, 4
- Reactions with no subsystem: 4, 5
- Urea cycle: 4, 2
- Tetrahydrobiopterin metabolism: 3, 2
- Cholesterol metabolism: 3, 2
- Hyaluronan metabolism: 3, 0
- Inositol phosphate metabolism: 3, 1
- Propanoate metabolism: 3, 4
- Glyoxylate and dicarboxylate metabolism: 3, 2
- Tyrosine metabolism: 3, 6
- Butanoate metabolism: 2, 5
- Fatty acid oxidation: 2, 3
- Nucleotide sugar metabolism: 2, 3
- tRNA Charging: 2, 1
- ROS detoxification: 2, 2
- Benzoate degradation: 1, 1
- Ascorbate and aldarate metabolism: 1, 1
- Beta-alanine metabolism: 1, 0
- Biotin metabolism: 1, 3
- Citric acid cycle: 1, 0
- Lipopolysaccharide biosynthesis: 1, 1
- Miscellaneous: 1, 1
- Biosynthesis of siderophore group nonribosomal peptides: 1, 1
- Oxidative phosphorylation: 1, 1
- Lipoate metabolism: 1, 1
- Others: 1, 2
- Sulfur metabolism: 1, 2
- Methane metabolism: 1, 0
- Unassigned: 1, 3